AGORA2 Streptococcus agalactiae FSL S3 222: Lysine metabolism
Organism: Streptococcus agalactiae FSL S3 222
5 reactions and 4 genes.

1. Lysine biosynthesis AAA pathway 2/AcetylCoA to Lysine
   N2-Acetyl-L-aminoadipyl-delta-phosphate + NADPH => N2-Acetyl-L-aminoadipate semialdehyde + NADP+ + phosphate  (cytosol)
   Genes: WP_000542446.1 or SAG0020_RS0110130

2. N2-(D-1-carboxylethyl)-L-lysine:NADP+ oxidoreductase (L-lysine-forming)
   H2O + Lysopine + NADP+ <=> H+ + L-lysine + NADPH + Pyruvate  (cytosol)
   Genes: SAG0020_RS0108330 or WP_001872483.1

3. dihydrodipicolinate synthase, EC 4.3.3.7
   L-Aspartate 4-semialdehyde + Pyruvate => 2,3-Dihydrodipicolinate + 2 H2O + H+  (cytosol)

4. dihydrodipicolinate reductase (NADPH), EC 1.3.1.26
   2,3-Dihydrodipicolinate + H+ + NADPH => NADP+ + 2,3,4,5-Tetrahydrodipicolinate  (cytosol)

5. 2,3,4,5-Tetrahydrodipicolinate conversion to L-2-Amino-6-oxopimelate (spontaneous)
   H2O + H+ + 2,3,4,5-Tetrahydrodipicolinate => L-2-Amino-6-oxopimelate  (cytosol)